Cardiolipin Biosynthesis CL(i-13:0/a-21:0/i-12:0/i-20:0) (SMP0056356, PW057274)

Organism: Homo sapiens
Category: Disease

Description
Cardiolipin (CL) is an important component of the inner mitochondrial membrane where it constitutes about 20% of the total lipid composition. It is essential for the optimal function of numerous enzymes that are involved in mitochondrial energy metabolism. (Wikipedia) Cardiolipin biosynthesis occurs mainly in the mitochondria, but there also exists an alternative synthesis route for CDP-diacylglycerol that takes place in the endoplasmic reticulum. This second route may supplement this pathway. All membrane-localized enzymes are coloured dark green in the image. First, dihydroxyacetone phosphate (or glycerone phosphate) from glycolysis is used by the cytosolic enzyme glycerol-3-phosphate dehydrogenase [NAD(+)] to synthesize sn-glycerol 3-phosphate. Second, the mitochondrial outer membrane enzyme glycerol-3-phosphate acyltransferase esterifies an acyl-group to the sn-1 position of sn-glycerol 3-phosphate to form 1-acyl-sn-glycerol 3-phosphate (lysophosphatidic acid or LPA). Third, the enzyme 1-acyl-sn-glycerol-3-phosphate acyltransferase converts LPA into phosphatidic acid (PA or 1,2-diacyl-sn-glycerol 3-phosphate) by esterifying an acyl-group to the sn-2 position of the glycerol backbone. PA is then transferred to the inner mitochondrial membrane to continue cardiolipin synthesis. Fourth, magnesium-dependent phosphatidate cytidylyltransferase catalyzes the conversion of PA into CDP-diacylglycerol. Fifth, CDP-diacylglycerol--glycerol-3-phosphate 3-phosphatidyltransferase synthesizes phosphatidylglycerophosphate (PGP). Sixth, phosphatidylglycerophosphatase and protein-tyrosine phosphatase dephosphorylates PGP to form phosphatidylglycerol (PG). Last, cardiolipin synthase catalyzes the synthesis of cardiolipin by transferring a phosphatidyl group from a second CDP-diacylglycerol to PG. It requires a divalent metal cation cofactor. Newly synthesized cardiolipins undergo remodeling, a process carried out by the enzyme tafazzin. A mutated tafazzin gene disrupts this post-synthetic remodeling and causes Barth syndrome (BTHS), an X-linked human disease (PMID: 16973164). BTHS patients seem to lack acyl specificity and consequently, many potential cardiolipin species can exist (PMID: 16226238).

Proteins
Phosphatidate cytidylyltransferase 2 (CDS2, O95674); Cardiolipin synthase (CRLS1, Q9UJA2); CDP-diacylglycerol--glycerol-3-phosphate 3-phosphatidyltransferase, mitochondrial (PGS1, Q32NB8); Glycerol-3-phosphate acyltransferase 1, mitochondrial (GPAM, Q9HCL2); Glycerol-3-phosphate dehydrogenase [NAD(+)], cytoplasmic (GPD1, P21695); Phosphatidylglycerophosphatase and protein-tyrosine phosphatase 1 (PTPMT1, Q8WUK0); 1-acyl-sn-glycerol-3-phosphate acyltransferase epsilon (AGPAT5, Q9NUQ2)

Metabolites
Anteisoheneicosanoyl-CoA; CDP-DG(i-12:0/i-20:0); CDP-DG(i-13:0/a-21:0); CL(i-13:0/a-21:0/i-12:0/i-20:0); Coenzyme A; Cytidine monophosphate; Cytidine triphosphate; Dihydroxyacetone phosphate; Glycerol 3-phosphate; Hydrogen Ion; Isotridecanoyl-CoA; LPA(i-13:0/0:0); NAD; NADH; PA(i-13:0/a-21:0); PG(i-13:0/a-21:0); PGP(i-13:0/a-21:0); Phosphate; Pyrophosphate; Water

Steps
1. NADH + Dihydroxyacetone phosphate + Hydrogen Ion => NAD + Glycerol 3-phosphate; catalysed by Glycerol-3-phosphate dehydrogenase [NAD(+)], cytoplasmic (GPD1)
2. Isotridecanoyl-CoA + Glycerol 3-phosphate => Coenzyme A + LPA(i-13:0/0:0); catalysed by Glycerol-3-phosphate acyltransferase 1, mitochondrial (GPAM)
3. LPA(i-13:0/0:0) + Anteisoheneicosanoyl-CoA => Coenzyme A + PA(i-13:0/a-21:0); catalysed by 1-acyl-sn-glycerol-3-phosphate acyltransferase epsilon (AGPAT5)
4. Cytidine triphosphate + PA(i-13:0/a-21:0) => Pyrophosphate + CDP-DG(i-13:0/a-21:0); catalysed by Phosphatidate cytidylyltransferase 2 (CDS2); EC 2.7.7.41
5. CDP-DG(i-13:0/a-21:0) + Glycerol 3-phosphate => Cytidine monophosphate + PGP(i-13:0/a-21:0); catalysed by CDP-diacylglycerol--glycerol-3-phosphate 3-phosphatidyltransferase, mitochondrial (PGS1); EC 2.7.8.5
6. PGP(i-13:0/a-21:0) + Water => PG(i-13:0/a-21:0) + Phosphate; catalysed by Phosphatidylglycerophosphatase and protein-tyrosine phosphatase 1 (PTPMT1)
7. CDP-DG(i-12:0/i-20:0) + PG(i-13:0/a-21:0) => Cytidine monophosphate + CL(i-13:0/a-21:0/i-12:0/i-20:0); catalysed by Cardiolipin synthase (CRLS1)

Linked pathways
Glycolysis via Dihydroxyacetone phosphate

References
PMID 16678169, PMID 21173190, PMID 22409430, PMID 18238778, PMID 16460752, PMID 24549054, PMID 7772607, PMID 14702039, PMID 17974005